blankName (saracardoso/Metabolic_Models): Beta oxidation of phytanic acid (peroxisomal)
Organism: Homo sapiens
21 reactions and 24 genes.

1. MAR03480, EC 6.2.1.24
   AMP + phytanoyl-CoA + PPi <-> ATP + CoA + phytanic acid  (cytosol)
   Genes: SLC27A2
   Evidence: PMID 11356164, 11356164

2. MAR03482, EC 6.2.1.24
   AMP + phytanoyl-CoA + PPi <-> ATP + CoA + phytanic acid  (peroxisome)
   Genes: SLC27A2
   Evidence: PMID 11356164, 11356164, 10198260

3. MAR03484, EC 1.14.11.18
   AKG + O2 + phytanoyl-CoA -> 2-hydroxyphytanoyl-CoA + CO2 + succinate  (peroxisome)
   Genes: PHYH
   Evidence: PMID 8954107, 8954107, 16186124, 11555634

4. MAR03486, EC 4.1.-.-
   2-hydroxyphytanoyl-CoA -> 2(S)-pristanal + formyl-CoA  (peroxisome)
   Genes: HACL1 or KRTAP11-1
   Evidence: PMID 10468558, 10468558, 9166898

5. MAR03488, EC 1.14.11.18
   2(S)-pristanal + H2O + NAD+ -> (2R,6S,10S)-pristanate + 2 H+ + NADH  (peroxisome)
   Genes: PHYH
   Evidence: PMID 9662422, 9662422, 11356164, 11356164 Closed in the default model.

6. MAR03489, EC 6.2.1.3
   (2R,6S,10S)-pristanate + ATP + CoA -> (2S)-pristanoyl-CoA + AMP + PPi  (peroxisome)
   Genes: ACSL4 or ACSBG1 or ACOT2 or ACSL3 or ACSBG2 or SLC27A2 or ACSL1 or ACSL6 or ACOT4 or ACSL5 or MEIKIN
   Evidence: PMID 11356164, 11356164 Closed in the default model.

7. MAR03491, EC 5.1.99.4
   (2R)-pristanoyl-CoA <-> (2S)-pristanoyl-CoA  (peroxisome)
   Genes: AMACR
   Evidence: PMID 11060344, 11060359, 7649182

8. MAR03498, EC 1.3.3.6
   (2S)-pristanoyl-CoA + O2 -> H2O2 + trans-2,3-dehydropristanoyl-CoA  (peroxisome)
   Genes: ACOX3 or ACOX1
   Evidence: PMID 11356164, 9271077, 11356164, 8387517, 8943006, 15599942

9. MAR03501, EC 4.2.1.17
   H2O + trans-2,3-dehydropristanoyl-CoA -> 3-hydroxypristanoyl-CoA  (peroxisome)
   Genes: HADHA and EHHADH and ECI1 and ECI2
   Evidence: PMID 11060359, 16385454, 8902629, 9089413

10. MAR03503, EC 1.1.1.35, 1.1.1.211
   3-hydroxypristanoyl-CoA + NAD+ -> 3-ketopristanoyl-CoA + H+ + NADH  (peroxisome)
   Genes: ACAA1 and EHHADH and HSD17B4
   Evidence: PMID 11060359, 16385454, 8902629, 9089413

11. MAR03505, EC 2.3.1.154
   3-ketopristanoyl-CoA + CoA -> 4,8,12-trimethyltridecanoyl-CoA + propanoyl-CoA  (peroxisome)
   Genes: ACAA1 and MYO5B
   Evidence: PMID 10706581, 16685654

12. MAR03506, EC 1.3.3.6
   4,8,12-trimethyltridecanoyl-CoA + O2 -> (4R,8R,12R)-trimethyl-(2E)-tridecenoyl-CoA + H2O2  (peroxisome)
   Genes: ACOX3 or ACOX1
   Evidence: PMID 11356164, 9271077, 11356164, 9271077, 9469587

13. MAR03508, EC 4.2.1.17
   (4R,8R,12R)-trimethyl-(2E)-tridecenoyl-CoA + H2O -> 3(R)-hydroxy-(4R,8R,12R)-trimethyl-tridecanoyl-CoA  (peroxisome)
   Genes: HADHA and EHHADH and ECI1 and ECI2
   Evidence: PMID 11060359, 11060359

14. MAR03509, EC 1.1.1.35, 1.1.1.211
   3(R)-hydroxy-(4R,8R,12R)-trimethyl-tridecanoyl-CoA + NAD+ -> 3-oxo-(4R,8R,12R)-trimethyl-tridecanoyl-CoA + H+ + NADH  (peroxisome)
   Genes: ACAA1 and EHHADH and HSD17B4
   Evidence: PMID 11060359, 11060359

15. MAR03510, EC 2.3.1.16
   3-oxo-(4R,8R,12R)-trimethyl-tridecanoyl-CoA + CoA -> (2R,6R,10R)-trimethyl-hendecanoyl-CoA + acetyl-CoA  (peroxisome)
   Genes: ACAA1 and MYO5B
   Evidence: PMID 11060359, 11060359

16. MAR03511, EC 5.1.99.4
   (2R,6R,10R)-trimethyl-hendecanoyl-CoA -> (2S,6R,10R)-trimethyl-hendecanoyl-CoA  (peroxisome)
   Genes: AMACR
   Evidence: PMID 11060359, 11060359

17. MAR03512, EC 1.3.3.6
   (2S,6R,10R)-trimethyl-hendecanoyl-CoA + O2 -> (2S,6R,10R)-trimethyl-(2E)-hendecenoyl-CoA + H2O2  (peroxisome)
   Genes: ACOX3 or ACOX1
   Evidence: PMID 11356164, 9271077, 11356164, 9271077

18. MAR03513, EC 4.2.1.17
   (2S,6R,10R)-trimethyl-(2E)-hendecenoyl-CoA + H2O -> 3(R)-hydroxy-(2S,6R,10)-trimethyl-hendecanoyl-CoA  (peroxisome)
   Genes: HADHA and EHHADH and ECI1 and ECI2
   Evidence: PMID 11060359, 11060359

19. MAR03514, EC 1.1.1.35, 1.1.1.211
   3(R)-hydroxy-(2S,6R,10)-trimethyl-hendecanoyl-CoA + NAD+ -> 3-oxo-(2S,6R,10R)-trimethyl-hendecanoyl-CoA + H+ + NADH  (peroxisome)
   Genes: ACAA1 and EHHADH and HSD17B4
   Evidence: PMID 11060359, 11060359

20. MAR03515, EC 2.3.1.154
   3-oxo-(2S,6R,10R)-trimethyl-hendecanoyl-CoA + CoA -> 4(R),8-dimethyl-nonanoyl-CoA + propanoyl-CoA  (peroxisome)
   Genes: ACAA1 and MYO5B
   Evidence: PMID 11060359, 11060359

21. MAR03493, EC 6.2.1.-
   (2R)-pristanoyl-CoA + AMP + PPi <-> ATP + CoA + pristanic acid  (peroxisome)
   Genes: SLC27A2
   Evidence: PMID 11356164, 11356164, 10198260

Genes: SLC27A2, PHYH, HACL1, KRTAP11-1, ACSL4, ACSBG1, ACOT2, ACSL3, ACSBG2, ACSL1, ACSL6, ACOT4, ACSL5, MEIKIN, AMACR, ACOX3, ACOX1, HADHA, EHHADH, ECI1, ECI2, ACAA1, HSD17B4, MYO5B